Ubiquinone and other terpenoid-quinone biosynthesis in Staphylococcus aureus subsp aureus C101
Subsystem of AGORA2 Staphylococcus aureus subsp aureus C101, a genome-scale metabolic model of Staphylococcus aureus subsp aureus C101, version 2.01. It holds 24 reactions and 11 genes.

1. Hydroxybenzoate octaprenyltransferase, EC 2.5.1.39
   4-hydroxybenzoate + all-trans-Octaprenyl diphosphate -> 3-Octaprenyl-4-hydroxybenzoate + Diphosphate  (cytosol)

2. Octaprenyl-hydroxybenzoate decarboxylase, EC 4.1.1.-
   3-Octaprenyl-4-hydroxybenzoate + H+ -> 2-Octaprenylphenol + CO2  (cytosol)

3. 2-Octaprenylphenol hydroxylase (anaerobic)
   2-Octaprenylphenol + 2 ATP + 3 H2O + NAD+ -> 2-Octaprenyl-6-hydroxyphenol + 2 ADP + 3 H+ + NADH + 2 phosphate  (cytosol)

4. 2-octaprenyl-6-hydroxyphenol methylase, EC 2.1.1.222, 2.1.1.64
   2-Octaprenyl-6-hydroxyphenol + S-Adenosyl-L-methionine -> 2-Octaprenyl-6-methoxyphenol + S-Adenosyl-L-homocysteine + H+  (cytosol)

5. 2-octaprenyl-6-methoxyphenol hydroxylase (anaerobic), EC 1.14.13.-
   2-Octaprenyl-6-methoxyphenol + 2 ATP + 3 H2O + NAD+ -> 2-Octaprenyl-6-methoxy-1,4-benzoquinol + 2 ADP + 3 H+ + NADH + 2 phosphate  (cytosol)

6. 2-Octaprenyl-6-methoxy-benzoquinol methylase, EC 2.1.1.201
   2-Octaprenyl-6-methoxy-1,4-benzoquinol + S-Adenosyl-L-methionine -> 2-Octaprenyl-3-methyl-6-methoxy- 1,4-benzoquinol + S-Adenosyl-L-homocysteine + H+  (cytosol)

7. 2-Octaprenyl-3-methyl-6-methoxy-1,4-benzoquinol hydroxylase (anaerobic), EC 1.14.13.-
   2-Octaprenyl-3-methyl-6-methoxy- 1,4-benzoquinol + 2 ATP + 3 H2O + NAD+ -> 2-Octaprenyl-3-methyl-5-hydroxy-6-methoxy-1,4-benzoquinol + 2 ADP + 3 H+ + NADH + 2 phosphate  (cytosol)

8. 3-Dimethylubiquinonol 3-methyltransferase, EC 2.1.1.64
   2-Octaprenyl-3-methyl-5-hydroxy-6-methoxy-1,4-benzoquinol + S-Adenosyl-L-methionine -> S-Adenosyl-L-homocysteine + H+ + Ubiquinol-8  (cytosol)

9. S-adenosylmethione,2-demthylmenaquinone methyltransferase (menaquinone 7)
   S-Adenosyl-L-homocysteine + Menaquinol 7 + NADP+ -> 2-Demethylmenaquinone 7 + S-Adenosyl-L-methionine + NADPH  (cytosol)

10. 1,4-dihydroxy-2-naphthoate polyprenyltransferase, EC 2.5.1.74
   2-Demethylmenaquinone 7 + CO2 + NADH + Diphosphate -> 1,4-Dihydroxy-2-naphthoate + all-trans-Heptaprenyl diphosphate + NAD+  (cytosol)

11. 1,4-dihydroxy-2-naphthoate octaprenyltransferase
   1,4-Dihydroxy-2-naphthoate + all-trans-Octaprenyl diphosphate -> 2-Demethylmenaquinone 8 + CO2 + H+ + Diphosphate  (cytosol)
   Genes: 585149.6.1125.peg

12. S-adenosylmethione:2-demthylmenaquinone methyltransferase (menaquinone 8)
   2-Demethylmenaquinone 8 + S-Adenosyl-L-methionine <-> S-Adenosyl-L-homocysteine + H+ + Menaquinone 8  (cytosol)
   Genes: 585149.6.412.peg or 585149.6.1575.peg

13. 1,4-dihydroxy-2-naphthoate octaprenyltransferase, EC 2.5.1.74
   1,4-Dihydroxy-2-naphthoate + H+ + all-trans-Octaprenyl diphosphate -> 2-Demethylmenaquinol 8 + CO2 + Diphosphate  (cytosol)

14. S-adenosylmethione:2-demthylmenaquinole methyltransferase (menaquinone 8), EC 2.1.1.163
   2-Demethylmenaquinol 8 + S-Adenosyl-L-methionine -> S-Adenosyl-L-homocysteine + H+ + Menaquinol 8  (cytosol)

15. 2 succinyl 6 hydroxy 2 4 cyclohexadiene 1 carboxylate synthase, EC 4.2.99.20, 2.2.1.9
   2-Oxoglutarate + H+ + Isochorismate <-> 2-Succinyl-6-hydroxy-2,4-cyclohexadiene-1-carboxylate + CO2 + Pyruvate  (cytosol)

16. O-succinylbenzoate-CoA synthase, EC 4.2.1.-
   2-Succinyl-6-hydroxy-2,4-cyclohexadiene-1-carboxylate -> H2O + o-Succinylbenzoate  (cytosol)
   Genes: 585149.6.1960.peg

17. o-succinylbenzoate-CoA ligase, EC 6.2.1.26
   ATP + CoA + o-Succinylbenzoate -> AMP + Diphosphate + O-Succinylbenzoyl-CoA  (cytosol)
   Genes: 585149.6.1961.peg

18. 1,4-dihydroxy-2-naphthoyl-CoA synthase
   H+ + O-Succinylbenzoyl-CoA -> 1,4-Dihydroxy-2-naphthoyl-CoA + H2O  (cytosol)
   Genes: SARG_RS09890

19. 1,4-dihydroxy-2-naphthoyl-CoA hydrolase
   1,4-Dihydroxy-2-naphthoyl-CoA + H2O -> CoA + 1,4-Dihydroxy-2-naphthoate + H+  (cytosol)
   Genes: 585149.6.1009.peg

20. naphthoate synthase, EC 4.1.3.36
   O-Succinylbenzoyl-CoA -> CoA + 1,4-Dihydroxy-2-naphthoate  (cytosol)
   Genes: 585149.6.1129.peg

21. 4-hydroxybenzoate:pyruvate ligase, reversible
   4-hydroxybenzoate + Pyruvate <-> chorismate  (cytosol)

22. isochorismate synthase, EC 5.4.99.6
   chorismate <-> Isochorismate  (cytosol)
   Genes: 585149.6.1126.peg

23. 2-succinyl-5-enolpyruvyl-6-hydroxy-3-cyclohexene-1-carboxylic-acid synthase, EC 2.2.1.9
   2-Oxoglutarate + H+ + Isochorismate -> 2-Succinyl-5-enolpyruvyl-6-hydroxy-3-cyclohexene-1-carboxylate + CO2  (cytosol)
   Genes: 585149.6.1127.peg

24. 2-succinyl-6-hydroxy-2,4-cyclohexadiene-1-carboxylate synthase, EC 4.2.99.20
   2-Succinyl-5-enolpyruvyl-6-hydroxy-3-cyclohexene-1-carboxylate -> 2-Succinyl-6-hydroxy-2,4-cyclohexadiene-1-carboxylate + Pyruvate  (cytosol)
   Genes: 585149.6.1128.peg

Genes: 585149.6.412.peg, 585149.6.1575.peg, 585149.6.1125.peg, SARG_RS09890, 585149.6.1126.peg, 585149.6.1009.peg, 585149.6.1129.peg, 585149.6.1127.peg, 585149.6.1128.peg, 585149.6.1961.peg, 585149.6.1960.peg